Pentose and glucuronate interconversions in Lacticaseibacillus rhamnosus
Subsystem of Lactobacillus rhamnosus strain Lrh12 (Tjmoutinho/Lactobacillus), a genome-scale metabolic model of Lacticaseibacillus rhamnosus. It holds 17 reactions and 16 genes.
The model file names no subsystems; reactions are grouped by the subsystem or pathway that their identifiers have in BiGG, VMH, KEGG or MetaCyc, so a group may be only a fragment of its pathway.

1. L-ribulose-5-phosphate 4-epimerase (rxn04082_c), EC 5.1.3.4
   L-ribulose-5-phosphate <=> D-Xylulose5-phosphate  (cytosol)
   Genes: 47715_._169_._peg_._7

2. ATP:D-xylulose 5-phosphotransferase (rxn01199_c), EC 2.7.1.17
   ATP + D-Lyxulose <=> ADP + H+ + D-Xylulose5-phosphate  (cytosol)
   Genes: 47715_._169_._peg_._1445

3. ATP:D-ribulose 5-phosphotransferase (rxn01114_c), EC 2.7.1.16, 2.7.1.47
   ATP + D-Ribulose <=> ADP + H+ + D-Ribulose5-phosphate  (cytosol)
   Genes: 47715_._169_._peg_._37

4. D-xylose aldose-ketose-isomerase (rxn01044_c), EC 5.3.1.5
   Xylose <=> D-Lyxulose  (cytosol)
   Genes: 47715_._169_._peg_._86

5. UTP:alpha-D-glucose-1-phosphate uridylyltransferase (rxn00213_c), EC 2.7.7.9
   UTP + Glucose-1-phosphate <=> PPi + UDP-glucose  (cytosol)
   Genes: 47715_._169_._peg_._1766

6. ATP:3-dehydro-L-gulonate 6-phosphotransferase (rxn04930_c), EC 2.7.1.53
   ATP + 3-Dehydro-L-gulonate <=> ADP + H+ + 3-keto-L-gulonate-6-phosphate  (cytosol)
   Genes: 47715_._169_._peg_._1129

7. D-Galacturonate aldose-ketose-isomerase (rxn01457_c), EC 5.3.1.12
   D-Galacturonate <=> D-Tagaturonate  (cytosol)
   Genes: 47715_._169_._peg_._119

8. ATP:L-xylulose 1-phosphotransferase (rxn01390_c), EC 2.7.1.5
   ATP + L-Lyxulose <=> ADP + H+ + L-Xylulose 1-phosphate  (cytosol)
   Genes: 47715_._169_._peg_._2585 or 47715_._169_._peg_._1129

9. L-xylulose 1-phosphate glycolaldehyde-lyase (glycerone-phosphate-forming) (rxn01308_c), EC 4.1.2.19
   L-Xylulose 1-phosphate <=> Glycerone-phosphate + Glycolaldehyde  (cytosol)
   Genes: 47715_._169_._peg_._2705

10. L-ribulose-5-phosphate 3-epimerase (rxn02321_c), EC 5.-.-.-, 5.1.3.1, 5.1.3.22
   L-ribulose-5-phosphate <=> L-Xylulose 5-phosphate  (cytosol)
   Genes: 47715_._169_._peg_._1393 or 47715_._169_._peg_._2884

11. ATP:L-xylulose 5-phosphotransferase (rxn01389_c), EC 2.7.1.53
   ATP + L-Lyxulose <=> ADP + H+ + L-Xylulose 5-phosphate  (cytosol)
   Genes: 47715_._169_._peg_._1129

12. D-Mannonate:NAD+ 5-oxidoreductase (rxn01775_c), EC 1.1.1.57
   NAD + D-Mannonate <=> NADH + H+ + D-Fructuronate  (cytosol)
   Genes: 47715_._169_._peg_._121

13. D-glucuronate aldose-ketose-isomerase (rxn01080_c), EC 5.3.1.12
   Glucuronate <=> D-Fructuronate  (cytosol)
   Genes: 47715_._169_._peg_._119

14. L-Arabitol:NADP+ 1-oxidoreductase (rxn01291_c), EC 1.1.1.21
   NADP + L-Lyxitol <=> NADPH + H+ + L-Arabinose  (cytosol)
   Genes: 47715_._169_._peg_._2651

15. L-Arabinose aldose-ketose-isomerase (rxn01292_c), EC 5.3.1.4
   L-Arabinose <=> L-Ribulose  (cytosol)
   Genes: 47715_._169_._peg_._1335

16. D-mannonate hydro-lyase (rxn03885_c), EC 4.2.1.8
   D-Mannonate => H2O + 2-keto-3-deoxygluconate  (cytosol)
   Genes: 47715_._169_._peg_._120

17. 2-Dehydro-3-deoxy-D-gluconate:NAD+ 5-oxidoreductase (rxn01124_c), EC 1.1.1.125, 1.1.1.127
   NAD + 2-keto-3-deoxygluconate <=> NADH + H+ + 2,5-Diketo-3-deoxy-D-gluconate  (cytosol)
   Genes: 47715_._169_._peg_._2565 or 47715_._169_._peg_._2565